Sulfolipid Biosynthesis in an organism or community that the file does not name
Subsystem of ModelinRefCondition_gthrd_c (bgoli/cbmpy-dev), a genome-scale metabolic model of an organism or community that the file does not name. It holds 10 reactions.
The model file names no subsystems; reactions are grouped by the subsystem or pathway that their identifiers have in BiGG, VMH, KEGG or MetaCyc, so a group may be only a fragment of its pathway.

1. UDP-6-sulfo-6-deoxyglucose sulfohydrolase, EC 3.13.1.1
   H+ + UDPglucose + Sulfite -> H2O + UDP-6-sulfoquinovose  (cytosol)

2. sulfoquinovosyltransferase  (n-C18_2)
   H2O + 1,2-Diacyl-sn-glycerol (dioctadec-9-12-dienoyl, n-C18_2) + UDP-6-sulfoquinovose -> H+ + UDP + Sulfoquinovosyldiacylglycerol (n-C18_2)  (cytosol)

3. sulfoquinovosyltransferase  (n-C18_0)
   H2O + 1,2-Diacyl-sn-glycerol (dioctadecanoyl, n-C18_0) + UDP-6-sulfoquinovose -> H+ + UDP + Sulfoquinovosyldiacylglycerol (n-C18_0)  (cytosol)

4. sulfoquinovosyltransferase  (n-C18_1)
   H2O + 1,2-Diacyl-sn-glycerol (dioctadec-9-enoyl, n-C18_1) + UDP-6-sulfoquinovose -> H+ + UDP + Sulfoquinovosyldiacylglycerol (n-C18_1)  (cytosol)

5. sulfoquinovosyltransferase  (n-C18_4)
   H2O + 1,2-Diacyl-sn-glycerol (dioctadec-6-9-12-15-tetraenoyl, n-C18_4) + UDP-6-sulfoquinovose -> H+ + UDP + Sulfoquinovosyldiacylglycerol (n-C18_4)  (cytosol)

6. sulfoquinovosyltransferase  (n-C18_3)
   H2O + 1,2-Diacyl-sn-glycerol (dioctadec-9-12-15-trienoyl, n-C18_3) + UDP-6-sulfoquinovose -> H+ + UDP + Sulfoquinovosyldiacylglycerol (n-C18_3)  (cytosol)

7. sulfoquinovosyltransferase  (n-C16_1)
   H2O + 1,2-Diacyl-sn-glycerol (dihexadec-9-enoyl, n-C16_1) + UDP-6-sulfoquinovose -> H+ + UDP + Sulfoquinovosyldiacylglycerol (n-C16_1)  (cytosol)

8. sulfoquinovosyltransferase  (n-C16_0)
   H2O + 1,2-Diacyl-sn-glycerol (dihexadecanoyl, n-C16_0) + UDP-6-sulfoquinovose -> H+ + UDP + Sulfoquinovosyldiacylglycerol (n-C16_0)  (cytosol)

9. sulfoquinovosyltransferase  (n-C18_1)
   H2O + 1,2-Diacyl-sn-glycerol (dioctadec-11-enoyl, n-C18_1) + UDP-6-sulfoquinovose -> H+ + UDP + Sulfoquinovosyldiacylglycerol (n-C18_1)  (cytosol)

10. sulfoquinovosyltransferase  (n-C18_3)
   H2O + 1,2-Diacyl-sn-glycerol (dioctadec-6-9-12-trienoyl, n-C18_3) + UDP-6-sulfoquinovose -> H+ + UDP + Sulfoquinovosyldiacylglycerol (n-C18_3)  (cytosol)